One subsystem of AGORA2 Erysipelotrichaceae nov ERR2230108, a genome-scale metabolic model of Erysipelotrichaceae nov ERR2230108, version 2.01: 40 reactions and 24 genes.

reaction | equation | compartment | EC | gene rule | PMID
Adenylate Kinase | AMP + ATP ⇌ 2 ADP | cytosol | 2.7.4.3 | ERR2230108.contigs.RAST.CDS.2440 | -
ADPribose Diphosphatase | ADPribose + H2O → AMP + 2 H+ + alpha-D-Ribose 5-phosphate | cytosol | 3.6.1.13 | ERR2230108.contigs.RAST.CDS.1982 or ERR2230108.contigs.RAST.CDS.1114 | -
Adenylosuccinate Synthase | L-aspartate + GTP + IMP → N6-(1,2-Dicarboxyethyl)-AMP + GDP + 2 H+ + phosphate | cytosol | 6.3.4.4 | ERR2230108.contigs.RAST.CDS.1392 | -
3, 5-Bisphosphate Nucleotidase | H2O + adenosine 3,5-bismonophosphate(4-) → AMP + phosphate | cytosol | 3.1.3.7, 3.1.3.97 | - | -
ATPcytidine 5-Phosphotransferase | ATP + Cytidine → ADP + CMP + H+ | cytosol | 2.7.1.213, 2.7.1.48 | ERR2230108.contigs.RAST.CDS.1099 | -
cytidine kinase (GTP) | Cytidine + GTP → CMP + GDP + H+ | cytosol | 2.7.1.213, 2.7.1.48 | ERR2230108.contigs.RAST.CDS.1099 | -
ITPcytidine 5-phosphotransferase | Cytidine + ITP(3-) → CMP + H+ + IDP(3-) | cytosol | 2.7.4.14 | ERR2230108.contigs.RAST.CDS.536 or ERR2230108.contigs.RAST.CDS.566 | -
Cytidylate Kinase (CMP) | ATP + CMP ⇌ ADP + CDP | cytosol | 2.7.4.14, 2.7.4.25 | ERR2230108.contigs.RAST.CDS.566 or ERR2230108.contigs.RAST.CDS.536 | -
Nucleoside-Diphosphate Kinase (ATP:CDP) | ATP + CDP ⇌ ADP + CTP | cytosol | 2.7.4.6 | - | -
ribonucleoside-triphosphate reductase (CTP) | CTP + Reduced thioredoxin → dCTP + H2O + Oxidized thioredoxin | cytosol | 1.17.4.2 | ERR2230108.contigs.RAST.CDS.393 or ERR2230108.contigs.RAST.CDS.2812 | -
Ribonucleoside-Diphosphate Reductase (CDP) | CDP + Reduced thioredoxin → dCDP + H2O + Oxidized thioredoxin | cytosol | 1.17.4.1 | ERR2230108.contigs.RAST.CDS.631 and unknown genes | -
Cytidylate Kinase (dCMP) | ATP + dCMP ⇌ ADP + dCDP | cytosol | 2.7.4.13, 2.7.4.14, 2.7.4.25 | ERR2230108.contigs.RAST.CDS.536 or ERR2230108.contigs.RAST.CDS.566 | -
Deoxyguanylate Kinase (dGMP:ATP) | ATP + dGMP ⇌ ADP + dGDP | cytosol | 2.7.4.12, 2.7.4.13, 2.7.4.8 | ERR2230108.contigs.RAST.CDS.707 | -
Deoxyuridine Kinase (ATP:Deoxyuridine) | ATP + Deoxyuridine → ADP + dUMP + H+ | cytosol | 2.7.1.145, 2.7.1.21 | ERR2230108.contigs.RAST.CDS.2797 | -
Thymidylate Synthase | dUMP + 5,10-Methylenetetrahydrofolate → 7,8-Dihydrofolate + dTMP | cytosol | 2.1.1.45 | ERR2230108.contigs.RAST.CDS.24 | -
DTMP Kinase | ATP + dTMP → ADP + dTDP | cytosol | 2.7.4.12, 2.7.4.13, 2.7.4.9 | ERR2230108.contigs.RAST.CDS.858 | -
Nucleoside-Diphosphate Kinase (ATP:dTDP) | ATP + dTDP ⇌ ADP + dTTP | cytosol | 2.7.4.6 | - | -
Deoxyuridine Phosphorylase | Deoxyuridine + phosphate ⇌ 2-Deoxy-D-ribose 1-phosphate + uracil | cytosol | 2.4.2.1, 2.4.2.2, 2.4.2.3, 2.4.2.4 | ERR2230108.contigs.RAST.CDS.413 or ERR2230108.contigs.RAST.CDS.493 | -
hypoxanthine dehydrogenase | H2O + Hypoxanthine + NAD+ → H+ + NADH + Xanthine | cytosol | 1.17.1.4 | ERR2230108.contigs.RAST.CDS.2433 or ERR2230108.contigs.RAST.CDS.2434 | -
Purine-Nucleoside Phosphorylase (Xanthosine) | phosphate + xanthosine ⇌ alpha-D-Ribose 1-phosphate + Xanthine | cytosol | 2.4.2.-, 2.4.2.1 | ERR2230108.contigs.RAST.CDS.413 | -
Purine-Nucleoside Phosphorylase (Adenosine) | Adenosine + phosphate ⇌ Adenine + alpha-D-Ribose 1-phosphate | cytosol | 2.4.2.1 | ERR2230108.contigs.RAST.CDS.413 | -
IMP Dehydrogenase | H2O + IMP + NAD+ → H+ + NADH + Xanthosine 5-phosphate | cytosol | 1.1.1.205 | ERR2230108.contigs.RAST.CDS.144 | -
GMP Synthase | ATP + L-glutamine + H2O + Xanthosine 5-phosphate → AMP + L-glutamate + GMP + 2 H+ + Diphosphate | cytosol | 6.3.5.2 | ERR2230108.contigs.RAST.CDS.1391 | -
Guanylate Kinase (GMP:ATP) | ATP + GMP ⇌ ADP + GDP | cytosol | 2.7.4.8 | ERR2230108.contigs.RAST.CDS.707 | -
guanylate kinase (GMPdATP) | dATP + GMP ⇌ dADP + GDP | cytosol | 2.7.4.8 | ERR2230108.contigs.RAST.CDS.707 | -
ATP:AMP Phosphotransferase Ec:2.7.4.11 | ATP + dAMP(2-) ⇌ ADP + dADP | cytosol | 2.7.4.11 | ERR2230108.contigs.RAST.CDS.2440 | -
Nucleoside-Diphosphate Kinase (ATP:GDP) | ATP + GDP ⇌ ADP + GTP | cytosol | 2.7.4.6 | - | -
Nucleoside-Diphosphate Kinase (ATP:UDP) | ATP + UDP ⇌ ADP + UTP | cytosol | 2.7.4.6 | - | -
CTP Synthase (NH3) | ATP + Ammonium + UTP → ADP + CTP + 2 H+ + phosphate | cytosol | 6.3.4.2 | ERR2230108.contigs.RAST.CDS.2249 | -
UTPcytidine 5-phosphotransferase | Cytidine + UTP → CMP + H+ + UDP | cytosol | 2.7.1.48 | ERR2230108.contigs.RAST.CDS.1099 | -
ribonucleoside-triphosphate reductase (UTP) | Reduced thioredoxin + UTP → dUTP + H2O + Oxidized thioredoxin | cytosol | 1.17.4.2 | ERR2230108.contigs.RAST.CDS.393 or ERR2230108.contigs.RAST.CDS.2812 | -
Ribonucleoside-Diphosphate Reductase (ADP) | ADP + Reduced thioredoxin → dADP + H2O + Oxidized thioredoxin | cytosol | 1.17.4.1 | ERR2230108.contigs.RAST.CDS.631 and unknown genes | -
Ribonucleoside-Diphosphate Reductase (GDP) | GDP + Reduced thioredoxin → dGDP + H2O + Oxidized thioredoxin | cytosol | 1.17.4.1 | ERR2230108.contigs.RAST.CDS.631 and unknown genes | -
Ribonucleoside-Diphosphate Reductase (UDP) | Reduced thioredoxin + UDP → dUDP + H2O + Oxidized thioredoxin | cytosol | 1.17.4.1 | unknown genes and ERR2230108.contigs.RAST.CDS.631 | -
ribonucleoside-triphosphate reductase (ATP) | ATP + Reduced thioredoxin → dATP + H2O + Oxidized thioredoxin | cytosol | 1.17.4.2 | ERR2230108.contigs.RAST.CDS.2812 or ERR2230108.contigs.RAST.CDS.393 | -
ribonucleoside-triphosphate reductase (GTP) | GTP + Reduced thioredoxin → dGTP + H2O + Oxidized thioredoxin | cytosol | 1.17.4.2 | ERR2230108.contigs.RAST.CDS.393 or ERR2230108.contigs.RAST.CDS.2812 | -
Nucleoside triphosphate tripolyhydrolase | dGTP + H2O → Deoxyguanosine + triphosphate(5-) | cytosol | 3.1.5.1 | ERR2230108.contigs.RAST.CDS.1474 or ERR2230108.contigs.RAST.CDS.2558 or ERR2230108.contigs.RAST.CDS.1711 | -
adenylate kinase (Inorganic triphosphate) | AMP + triphosphate(5-) ⇌ ADP + Diphosphate | cytosol | 2.7.4.3 | ERR2230108.contigs.RAST.CDS.2440 | -
Thymidine Kinase (ATP:Thymidine) | ATP + Thymidine → ADP + dTMP + H+ | cytosol | 2.7.1.145, 2.7.1.21 | ERR2230108.contigs.RAST.CDS.2797 | -
UMP Kinase | ATP + UMP ⇌ ADP + UDP | cytosol | 2.7.4.14, 2.7.4.22, 2.7.4.4 | - | -

Genes: ERR2230108.contigs.RAST.CDS.2440, ERR2230108.contigs.RAST.CDS.1982, ERR2230108.contigs.RAST.CDS.1114, ERR2230108.contigs.RAST.CDS.1392, ERR2230108.contigs.RAST.CDS.2249, ERR2230108.contigs.RAST.CDS.1099, ERR2230108.contigs.RAST.CDS.536, ERR2230108.contigs.RAST.CDS.566, ERR2230108.contigs.RAST.CDS.707, ERR2230108.contigs.RAST.CDS.858, ERR2230108.contigs.RAST.CDS.2797, ERR2230108.contigs.RAST.CDS.413, ERR2230108.contigs.RAST.CDS.493, ERR2230108.contigs.RAST.CDS.1391, ERR2230108.contigs.RAST.CDS.2433, ERR2230108.contigs.RAST.CDS.2434, ERR2230108.contigs.RAST.CDS.144, ERR2230108.contigs.RAST.CDS.1474, ERR2230108.contigs.RAST.CDS.2558, ERR2230108.contigs.RAST.CDS.1711, ERR2230108.contigs.RAST.CDS.631, ERR2230108.contigs.RAST.CDS.2812, ERR2230108.contigs.RAST.CDS.393, ERR2230108.contigs.RAST.CDS.24

Subsystem: Nucleotide interconversion